SRR9220176.asm1 (Gibbons-Lab/2021_microbiome_course_data): Xylan Metabolism
Organism: an organism or community that the file does not name
4 reactions and 2 genes.
The model file names no subsystems; reactions are grouped by the subsystem or pathway that their identifiers have in BiGG, VMH, KEGG or MetaCyc, so a group may be only a fragment of its pathway.

reaction | equation | compartment | EC | gene rule | PMID
Alpha-glucuronidase, de-branching xylan | H2O + Xylan (4 backbone units, 1 glcur side chain) <-> D-Glucuronate + Xylotetraose | cytosol | - | - | -
Exo-xylosidase | 3 H2O + Xylotetraose <-> 4 D-Xylose | cytosol | - | k141_302_15 or k141_65_2 | -
Exo-xylosidase | 2 H2O + Xylotriose <-> 3 D-Xylose | cytosol | - | k141_302_15 or k141_65_2 | -
Exo-xylosidase | H2O + Xylobiose <-> 2 D-Xylose | cytosol | - | k141_302_15 or k141_65_2 | -